Methionine and cysteine metabolism in Oscillibacter sp KLE 1745
Subsystem of AGORA2 Oscillibacter sp KLE 1745, a genome-scale metabolic model of Oscillibacter sp KLE 1745, version 2.01. It holds 14 reactions and 13 genes.
Reactions are grouped by the subsystem they have in other AGORA2 strains.

1. Adenosylhomocysteinase (AHC), EC 3.3.1.1
   S-Adenosyl-L-homocysteine + H2O <-> Adenosine + L-homocysteine  (cytoplasm)
   Genes: HMPREF1546_RS06585

2. O-Acetyl-L-homoserine acetate-lyase (AHSERL3), EC 2.5.1.49
   O-Acetyl-L-homoserine + Reduced thioredoxin + thiosulfate(2-) <-> Acetate + H+ + L-homocysteine + Sulfite + Oxidized thioredoxin  (cytoplasm)
   Genes: HMPREF1546_RS10325

3. cysteine synthase (Thiosulfate) (CYSS3r), EC 2.5.1.47
   O-Acetyl-L-serine + Reduced thioredoxin + thiosulfate(2-) <-> Acetate + L-cysteine + H+ + Sulfite + Oxidized thioredoxin  (cytoplasm)
   Genes: HMPREF1546_RS17050 or HMPREF1546_RS10145

4. Cysteine Desulfhydrase (CYSDS), EC 4.4.1.1
   L-cysteine + H2O -> Hydrogen sulfide + Ammonium + Pyruvate  (cytoplasm)
   Genes: HMPREF1546_RS12740

5. O-acetylhomoserine (thiol)-lyase (AHSERL2), EC 2.5.1.49
   O-Acetyl-L-homoserine + Hydrogen sulfide -> Acetate + H+ + L-homocysteine  (cytoplasm)
   Genes: HMPREF1546_RS10325

6. cysteine synthase (CYSS), EC 2.5.1.47
   O-Acetyl-L-serine + Hydrogen sulfide -> Acetate + L-cysteine + H+  (cytoplasm)
   Genes: HMPREF1546_RS10145 or HMPREF1546_RS17050

7. O-succinylhomoserine lyase (H2S), irreversible (SHSL2), EC 4.2.99.9
   Hydrogen sulfide + O-Succinyl-L-homoserine -> H+ + L-homocysteine + Succinate  (cytoplasm)
   Genes: HMPREF1546_RS10325

8. L-methionine-S-oxide reductase, reversible (METSOXR1r), EC 1.8.4.13, 1.8.4.14
   L-Methionine Sulfoxide + Reduced thioredoxin <-> H2O + L-methionine + Oxidized thioredoxin  (cytoplasm)
   Genes: HMPREF1546_RS12415

9. Methionine Adenosyltransferase (METAT), EC 2.5.1.6
   ATP + H2O + L-methionine -> S-Adenosyl-L-methionine + phosphate + Diphosphate  (cytoplasm)
   Genes: HMPREF1546_RS07995 or HMPREF1546_RS00775

10. S-adenosylhomocysteine nucleosidase reversible (AHCYSNS_r), EC 3.2.2.9
   S-Adenosyl-L-homocysteine + H2O <-> Adenine + S-Ribosyl-L-homocysteine  (cytoplasm)
   Genes: (HMPREF1546_RS14180 or HMPREF1546_RS00845) and (HMPREF1546_RS00845 or HMPREF1546_RS14180)

11. cystathionine b-lyase (CYSTL), EC 4.4.1.8
   L-cystathionine + H2O -> L-homocysteine + Ammonium + Pyruvate  (cytoplasm)
   Genes: HMPREF1546_RS12740

12. homoserine O-succinyltransferase (HSST), EC 2.3.1.46
   L-homoserine + Succinyl-CoA -> CoA + O-Succinyl-L-homoserine  (cytoplasm)
   Genes: HMPREF1546_RS10320

13. Serine acetyltransferase (EC 2.3.1.30) (SERATi)
   Acetyl-CoA + L-serine -> O-Acetyl-L-serine + CoA  (cytoplasm)
   Genes: HMPREF1546_RS06365

14. L-Serine Ammonia-Lyase Ec:4.3.1.17 (r0060)
   L-serine -> Ammonium + Pyruvate  (cytoplasm)
   Genes: unknown gene and HMPREF1546_RS05980

Genes: HMPREF1546_RS06585, HMPREF1546_RS14180, HMPREF1546_RS00845, HMPREF1546_RS10325, HMPREF1546_RS12740, HMPREF1546_RS10145, HMPREF1546_RS17050, HMPREF1546_RS10320, HMPREF1546_RS07995, HMPREF1546_RS00775, HMPREF1546_RS12415, HMPREF1546_RS06365, HMPREF1546_RS05980